Pathway: Phenylalanine metabolism - Escherichia coli O44:H18 042 (EAEC)
KEGG pathway elo00360
Organism: Escherichia coli O44:H18 042 (EAEC) (Prokaryotes > Bacteria > Enterobacteria > Escherichia)
Projected from a reference pathway through KEGG orthologs, so not all of it need apply to this organism.
Class: Metabolism > Amino acid metabolism

Trans-cinnamate degradation, trans-cinnamate => acetyl-CoA (module M00545, complete in this genome):
(1) trans-Cinnamate => cis-3-(3-Carboxyethenyl)-3,5-cyclohexadiene-1,2-diol. trans-Cinnamate + Oxygen + NADH + H+ <=> cis-3-(3-Carboxyethenyl)-3,5-cyclohexadiene-1,2-diol + NAD+ (R06783, EC 1.14.12.19). Catalysed by 3-phenylpropionate/trans-cinnamate dioxygenase ferredoxin reductase component: hcaD (EC042_2746); 3-phenylpropionate/trans-cinnamate dioxygenase subunit alpha: hcaE (EC042_2742); 3-phenylpropionate/trans-cinnamate dioxygenase subunit beta: hcaF (EC042_2743); 3-phenylpropionate/trans-cinnamate dioxygenase ferredoxin component: hcaC (EC042_2744).
(2) cis-3-(3-Carboxyethenyl)-3,5-cyclohexadiene-1,2-diol => trans-2,3-Dihydroxycinnamate. cis-3-(3-Carboxyethenyl)-3,5-cyclohexadiene-1,2-diol + NAD+ <=> trans-2,3-Dihydroxycinnamate + NADH + H+ (R06785, EC 1.3.1.87). Catalysed by 2,3-dihydroxy-2,3-dihydrophenylpropionate dehydrogenase: hcaB (EC042_2745).
(3) From the substrate of step 1: trans-Cinnamate => trans-3-Hydroxycinnamate. Reaction R06781. No gene is listed for this step.
(4) trans-3-Hydroxycinnamate => trans-2,3-Dihydroxycinnamate. trans-3-Hydroxycinnamate + Oxygen + NADH + H+ <=> trans-2,3-Dihydroxycinnamate + H2O + NAD+ (R06787, EC 1.14.13.127). Catalysed by 3-(3-hydroxy-phenyl)propionate hydroxylase: mhpA (EC042_0384).
(5) trans-2,3-Dihydroxycinnamate => 2-Hydroxy-6-ketononatrienedioate. trans-2,3-Dihydroxycinnamate + Oxygen <=> 2-Hydroxy-6-ketononatrienedioate (R06788, EC 1.13.11.16). Catalysed by 2,3-dihydroxyphenylpropionate 1,2-dioxygenase: mhpB (EC042_0385).
(6) 2-Hydroxy-6-ketononatrienedioate => 2-Hydroxy-2,4-pentadienoate. 2-Hydroxy-6-ketononatrienedioate + H2O <=> 2-Hydroxy-2,4-pentadienoate + Fumarate (R06789, EC 3.7.1.14). Catalysed by 2-hydroxy-6-oxonona-2,4-dienedioate hydrolase: mhpC (EC042_0386).
(7) 2-Hydroxy-2,4-pentadienoate => 4-Hydroxy-2-oxopentanoate. 2-Hydroxy-2,4-pentadienoate + H2O <=> 4-Hydroxy-2-oxopentanoate (R02601, EC 4.2.1.80). Catalysed by 2-keto-4-pentenoate hydratase: mhpD (EC042_0387).
(8) 4-Hydroxy-2-oxopentanoate => Acetaldehyde. Acetaldehyde + Pyruvate <=> 4-Hydroxy-2-oxopentanoate (R00750, EC 4.1.3.39). Catalysed by 4-hydroxy 2-oxovalerate aldolase: mhpE (EC042_0389).
(9) Acetaldehyde <=> Acetyl-CoA. Acetaldehyde + CoA + NAD+ <=> Acetyl-CoA + NADH + H+ (R00228, EC 1.2.1.10). Catalysed by acetaldehyde dehydrogenase: mhpF (EC042_0388).

Further reactions:
  3-(2,3-Dihydroxyphenyl)propanoate => 2-Hydroxy-6-oxonona-2,4-diene-1,9-dioate. 3-(2,3-Dihydroxyphenyl)propanoate + Oxygen <=> 2-Hydroxy-6-oxonona-2,4-diene-1,9-dioate (R04376, EC 1.13.11.16). Catalysed by 2,3-dihydroxyphenylpropionate 1,2-dioxygenase: mhpB.
  2-Hydroxy-6-oxonona-2,4-diene-1,9-dioate => Succinate + 2-Hydroxy-2,4-pentadienoate. 2-Hydroxy-2,4-pentadienoate + Succinate <=> 2-Hydroxy-6-oxonona-2,4-diene-1,9-dioate + H2O (R02603, EC 3.7.1.14). Catalysed by 2-hydroxy-6-oxonona-2,4-dienedioate hydrolase: mhpC.
  3-(3-Hydroxyphenyl)propanoic acid => 3-(2,3-Dihydroxyphenyl)propanoate. 3-(3-Hydroxyphenyl)propanoic acid + Oxygen + NADH + H+ <=> 3-(2,3-Dihydroxyphenyl)propanoate + H2O + NAD+ (R06786, EC 1.14.13.127). Catalysed by 3-(3-hydroxy-phenyl)propionate hydroxylase: mhpA.
  Phenylpropanoate => cis-3-(Carboxy-ethyl)-3,5-cyclo-hexadiene-1,2-diol. Phenylpropanoate + Oxygen + NADH + H+ <=> cis-3-(Carboxy-ethyl)-3,5-cyclo-hexadiene-1,2-diol + NAD+ (R06782, EC 1.14.12.19). Catalysed by 3-phenylpropionate/trans-cinnamate dioxygenase ferredoxin reductase component: hcaD; 3-phenylpropionate/trans-cinnamate dioxygenase subunit alpha: hcaE; 3-phenylpropionate/trans-cinnamate dioxygenase subunit beta: hcaF; 3-phenylpropionate/trans-cinnamate dioxygenase ferredoxin component: hcaC.
  cis-3-(Carboxy-ethyl)-3,5-cyclo-hexadiene-1,2-diol => 3-(2,3-Dihydroxyphenyl)propanoate. cis-3-(Carboxy-ethyl)-3,5-cyclo-hexadiene-1,2-diol + NAD+ <=> 3-(2,3-Dihydroxyphenyl)propanoate + NADH + H+ (R06784, EC 1.3.1.87). Catalysed by 2,3-dihydroxy-2,3-dihydrophenylpropionate dehydrogenase: hcaB.
  Phenyllactate <=> Phenylpyruvate. Phenyllactate + NAD+ <=> Phenylpyruvate + NADH + H+ (R01370, EC 1.1.1.237). Catalysed by hydroxycarboxylate dehydrogenase B: EC042_0891.
  Phenylpyruvate <=> L-Phenylalanine. L-Phenylalanine + 2-Oxoglutarate <=> Phenylpyruvate + L-Glutamate (R00694, EC 2.6.1.1, 2.6.1.57, 2.6.1.9). Catalysed by aspartate aminotransferase: aspC (EC042_1019); histidinol-phosphate aminotransferase: hisC (EC042_2264); aromatic-amino-acid transaminase: tyrB (EC042_4422).
  D-Phenylalanine => Phenylpyruvate. D-Phenylalanine + H2O + Quinone <=> Phenylpyruvate + Ammonia + Hydroquinone (R01374, EC 1.4.5.1). Catalysed by D-amino-acid dehydrogenase: dadA (EC042_1238).
  L-Phenylalanine => N-Acetyl-L-phenylalanine. Acetyl-CoA + L-Phenylalanine <=> CoA + N-Acetyl-L-phenylalanine (R00693, EC 2.3.1.53). Catalysed by L-phenylalanine/L-methionine N-acetyltransferase: EC042_3707.
  L-Phenylalanine => 2-Phenylacetamide. L-Phenylalanine + Oxygen <=> 2-Phenylacetamide + CO2 (R00698, EC 1.11.1.21). Catalysed by catalase-peroxidase: katG (EC042_4318).
  Phenyllactate <=> Phenylpyruvate. Phenyllactate + NADP+ <=> Phenylpyruvate + NADPH + H+ (R01371, EC 1.1.1.237). Catalysed by hydroxycarboxylate dehydrogenase B: EC042_0891.

Compounds on the reference map, across all species:
Pyruvate; Acetyl-CoA; Succinate; L-Phenylalanine; L-Tyrosine; Acetaldehyde; Succinyl-CoA; Fumarate; Phenylpyruvate; trans-Cinnamate; Benzoyl-CoA; Phenylacetyl-CoA; 2-Hydroxy-2,4-pentadienoate; Phenylacetaldehyde; 4-Hydroxyphenylacetate; 3-(2-Hydroxyphenyl)propanoate; trans-2-Hydroxycinnamate; alpha-Oxo-benzeneacetic acid; 3-Oxoadipyl-CoA; D-Phenylalanine; 2-Phenylacetamide; 2-Hydroxy-3-phenylpropenoate; N-Acetyl-L-phenylalanine; 4-Hydroxy-2-oxopentanoate; 3-(2,3-Dihydroxyphenyl)propanoate; Phenylacetylglutamine; 2-Hydroxy-6-oxonona-2,4-diene-1,9-dioate; Phenethylamine; 3-Hydroxyphenylacetate; Phenylacetylglycine; Phenyllactate; Phenylpropanoate; 2-Hydroxyphenylacetate; Phenylethyl alcohol; 2,6-Dihydroxyphenylacetate; Phenylacetic acid; 3-(3-Hydroxyphenyl)propanoic acid; cis-3-(Carboxy-ethyl)-3,5-cyclo-hexadiene-1,2-diol; trans-3-Hydroxycinnamate; cis-3-(3-Carboxyethenyl)-3,5-cyclohexadiene-1,2-diol; trans-2,3-Dihydroxycinnamate; 2-Hydroxy-6-ketononatrienedioate; 5-Carboxy-2-pentenoyl-CoA; (3S)-3-Hydroxyadipyl-CoA; Phenylglyoxylyl-CoA; 3-Oxo-5,6-dehydrosuberyl-CoA; 3-Oxo-5,6-dehydrosuberyl-CoA semialdehyde; 2-Oxepin-2(3H)-ylideneacetyl-CoA; 2-(1,2-Epoxy-1,2-dihydrophenyl)acetyl-CoA

Modules complete in this genome:
  Trans-cinnamate degradation, trans-cinnamate => acetyl-CoA (M00545)

Related pathways:
  Glycolysis / Gluconeogenesis; Citrate cycle (TCA cycle); Tyrosine metabolism; Benzoate degradation; Phenylalanine, tyrosine and tryptophan biosynthesis
